Valine, leucine and isoleucine degradation in Burkholderia gladioli
Subsystem of Burkholderia.gladioli_8_model (LanCong07/maize), a genome-scale metabolic model of Burkholderia gladioli. It holds 6 reactions and 1 gene.
The model file names no subsystems; reactions are grouped by the subsystem or pathway that their identifiers have in BiGG, VMH, KEGG or MetaCyc, so a group may be only a fragment of its pathway.

1. 2 Methylprop 2 enoyl CoA  2 Methylbut 2 enoyl CoA, EC 4.2.1.17
   Trans-2-Methylbut-2-enoyl-CoA + H2O → (S)-3-Hydroxy-2-methylbutyryl-CoA  (cytosol)

2. 3 hydroxyacyl CoA dehydrogenase  2 Methylacetoacetyl CoA, EC 1.1.1.178, 1.1.1.35
   (S)-3-Hydroxy-2-methylbutyryl-CoA + NAD+ ⇌ 2-Methyl-3-acetoacetyl-CoA + H+ + NADH  (cytosol)

3. 2-Methylacetyl-CoA thiolase, EC 2.3.1.16, 2.3.1.9
   2-Methyl-3-acetoacetyl-CoA + CoA → Acetyl-CoA + Propanoyl-CoA  (cytosol)

4. Methylcrotonoyl-CoA carboxylase, EC 6.4.1.4
   3-Methylbut-2-enoyl-CoA + ATP + Bicarbonate → 3-Methylglutaconyl-CoA + ADP + H+ + Phosphate  (cytosol)
   Genes: bin1_SPAdes_re_assembly_contigs_fa_113

5. Methylglutaconyl-CoA hydratase, EC 4.2.1.18
   3-Methylglutaconyl-CoA + H2O ⇌ Hydroxymethylglutaryl CoA  (cytosol)

6. 2-oxoisovalerate dehydrogenase (acylating; 4-methyl-2-oxopentaoate), EC 1.2.1.25
   4-Methyl-2-oxopentanoate + CoA + NAD+ ⇌ CO2 + Isovaleryl-CoA + NADH  (cytosol)